One subsystem of Pichia stipitis (ModelSEED/ModelSEEDDatabase), a genome-scale metabolic model of Scheffersomyces stipitis: 43 reactions.

- H+ + NADPH + 3-Dehydrosphinganine -> NADP+ + Sphinganine in the c. Sphinganine:NADP+ 3-oxidoreductase, no gene assigned.
- H+ + NADPH + Oxygen + Sphinganine -> H2O + NADP+ + Phytosphingosine in the c. L-Kynurenine:2-oxoglutarate aminotransferase, no gene assigned.
- Acyl-CoA + Sphinganine -> CoA + Dihydroceramide in the c. acyl-CoA:sphingosine N-acyltransferase, no gene assigned.
- ATP + Sphinganine -> ADP + Sphinganine 1-phosphate in the c. ATP:sphinganine 1-phosphotransferase, no gene assigned.
- H2O + Sphinganine 1-phosphate -> Orthophosphate + Sphinganine in the c. 3-sn-phosphatidate phosphohydrolase, no gene assigned.
- Sphinganine + Fatty acid -> H2O + Dihydroceramide in the c. N-acylsphingosine amidohydrolase, no gene assigned.
- Acyl-CoA + Sphingosyl-phosphocholine <-> CoA + Sphingomyelin in the c. Acyl-CoA:sphingosine N-acyltransferase, no gene assigned.
- Phosphatidylcholine + N-Acylsphingosine <-> 1,2-Diacyl-sn-glycerol + Sphingomyelin in the c. ceramide:phosphatidylcholine cholinephosphotransferase, no gene assigned.
- CDP-choline + N-Acylsphingosine <-> CMP + Sphingomyelin in the c. CDP-choline:N-acylsphingosine cholinephosphotransferase, no gene assigned.
- H2O + Sphingomyelin <-> Choline phosphate + N-Acylsphingosine in the c. Sphingomyelin cholinephosphohydrolase, no gene assigned.
- UDP-glucose + N-Acylsphingosine -> UDP + Glucosylceramide in the c. UDP-glucose:N-acylsphingosine D-glucosyltransferase, no gene assigned.
- H2O + Sphingomyelin <-> Choline + Ceramide 1-phosphate in the c. Sphingomyelin ceramide-phosphohydrolase, no gene assigned.
- L-Serine + Palmitoyl-CoA -> CoA + CO2 + 3-Dehydrosphinganine(C18:1) in the c. Palmitoyl-CoA:L-serine C-palmitoyltransferase (decarboxylating), no gene assigned.
- NADPH + 3-Dehydrosphinganine(C18:1) -> NADP(+) + Sphinganine(C18:1) in the c. Sphinganine:NADP+ 3-oxidoreductase, no gene assigned.
- H+ + NADPH + Oxygen + Sphinganine(C18:1) <-> H2O + NADP+ + Phytosphingosine(C18:1) in the c. Sphinganine(C18:1), NADPH: oxygen oxidoreductase, no gene assigned.
- Tetracosanoyl-CoA + Phytosphingosine(C18:1) -> CoA + Phytoceramide(C18:C24) in the c. Tetracosanoyl-CoA:Sphinganine(C18:1) N-acyltransferase, no gene assigned.
- H2O + Phytoceramide(C18:C24) <-> Phytosphingosine(C18:1) in the c. Phytoceramide(C18:C24) amidohydrolase, no gene assigned.
- Hexacosanoyl-CoA + Phytosphingosine(C18:1) -> CoA + Phytoceramide(C18:C26) in the c. Hexacosanoyl-CoA:Sphinganine(C18:1) N-acyltransferase, no gene assigned.
- H2O + Phytoceramide(C18:C26) <-> Phytosphingosine(C18:1) in the c. Phytoceramide(C18:C24) amidohydrolase, no gene assigned.
- ATP + Phytosphingosine(C18:1) -> ADP + Phytosphingosine(C18:1) 1-phosphate in the c. ATP:Phytosphingosine(C20:1) 1-phosphotransferase, no gene assigned.
- Tetracosanoyl-CoA + Sphinganine(C18:1) -> CoA + Dihydroceramide(C18:C24) in the c. Tetracosanoyl-CoA:Sphinganine(C18:1) N-acyltransferase, no gene assigned.
- Hexacosanoyl-CoA + Sphinganine(C18:1) -> CoA + Dihydroceramide(C18:C26) in the c. Hexacosanoyl-CoA:Sphinganine(C18:1) N-acyltransferase, no gene assigned.
- ATP + Sphinganine(C18:1) -> ADP + Sphinganine(C18:1) 1-phosphate in the c. ATP:Sphinganine(C18:1) 1-phosphotransferase, no gene assigned.
- Sphinganine(C18:1) 1-phosphate -> Ethanolamine phosphate + Hexadecenal in the c. Sphinganine(C18:1) 1-phosphate palmitaldehyde-lyase, no gene assigned.
- H2O + Ethanolamine phosphate -> Orthophosphate + Acetaldehyde + NH3 in the c. ethanolamine-phosphate phosphate-lyase, no gene assigned.
- H+ + NADPH + Hexadecenal -> NADP+ + Hexadecanal in the c. hexadecanal:NADP+ delta2-oxidoreductase, no gene assigned.
- H2O + NAD+ + Hexadecanal <-> NADH + H+ + Hexadecanoic acid in the c. hexadecanal:NAD+ oxidoreductase, no gene assigned.
- L-Serine + Octadecanoyl-CoA -> CoA + CO2 + 3-Dehydrosphinganine(C20:1) in the c. Palmitoyl-CoA:L-serine C-palmitoyltransferase (decarboxylating), no gene assigned.
- NADPH + 3-Dehydrosphinganine(C20:1) -> NADP(+) + Sphinganine(C20:1) in the c. sphinganine:NADP+ 3-oxidoreductase, no gene assigned.
- H+ + NADPH + Oxygen + Sphinganine(C20:1) <-> H2O + NADP+ + Phytosphingosine(C20:1) in the c. Sphinganine(C20:1), NADPH: oxygen oxidoreductase, no gene assigned.
- Tetracosanoyl-CoA + Phytosphingosine(C20:1) -> CoA + Phytoceramide(C20:C24) in the c. Tetracosanoyl-CoA:Sphinganine(C20:1) N-acyltransferase, no gene assigned.
- H2O + Phytoceramide(C20:C24) <-> Phytosphingosine(C20:1) in the c. Phytoceramide(C20:C24) amidohydrolase, no gene assigned.
- Hexacosanoyl-CoA + Phytosphingosine(C20:1) -> CoA + Phytoceramide(C20:C26) in the c. Hexacosanoyl-CoA:Sphinganine(C20:1) N-acyltransferase, no gene assigned.
- H2O + Phytoceramide(C20:C26) <-> Phytosphingosine(C20:1) in the c. Phytoceramide(C20:C24) amidohydrolase, no gene assigned.
- ATP + Phytosphingosine(C20:1) -> ADP + Phytosphingosine(C20:1) 1-phosphate in the c. ATP:Phytosphingosine(C20:1) 1-phosphotransferase, no gene assigned.
- Tetracosanoyl-CoA + Sphinganine(C20:1) -> CoA + Dihydroceramide(C20:C24) in the c. Tetracosanoyl-CoA:Sphinganine(C20:1) N-acyltransferase, no gene assigned.
- Hexacosanoyl-CoA + Sphinganine(C20:1) -> CoA + Dihydroceramide(C20:C26) in the c. Hexacosanoyl-CoA:Sphinganine(C20:1) N-acyltransferase, no gene assigned.
- ATP + Sphinganine(C20:1) -> ADP + Sphinganine(C20:1) 1-phosphate in the c. ATP:Sphinganine(C20:1) 1-phosphotransferase, no gene assigned.
- Sphinganine(C20:1) 1-phosphate -> Ethanolamine phosphate + Octadecenal in the c. Sphinganine(C20:1)-1-phosphate palmitaldehyde-lyase, no gene assigned.
- H+ + NADPH + Octadecenal -> NADP+ + Octadecanal in the c. hexadecanal:NADP+ delta2-oxidoreductase, no gene assigned.
- H2O + NAD+ + Octadecanal <-> NADH + H+ + Octadecanoic acid in the c. hexadecanal:NAD+ oxidoreductase, no gene assigned.
- ATP + Sphingosine -> ADP + Sphingosine 1-phosphate in the c. ATP:sphingosine 1-phosphotransferase;, no gene assigned.
- Sphingosine 1-phosphate -> Ethanolamine phosphate + Hexadecenal in the c. Sphinganine-1-phosphate pamlmitaldehyde-lyase, no gene assigned.

Subsystem: Sphingolipid metabolism